One subsystem of AGORA2 Escherichia coli MS 84 1, a genome-scale metabolic model of Escherichia coli MS 84 1, version 2.01: 13 reactions and 22 genes.

- S-Alkyl-L-cysteine S-oxide <=> 2-aminoacrylic acid + Alkyl sulfenate in the cytosol. S-Alkyl-L-cysteine S-oxide alkyl-sulfenate-lyase, encoded by HMPREF9536_RS08475 or WP_001320425.1.
- Menaquinol 8 + Phosphoadenosine phosphosulfate => 2 H+ + Menaquinone 8 + adenosine 3,5-bismonophosphate(4-) + Sulfite in the cytosol. Adenosine phosphosulfate reductase (Menaquinol) (EC 1.8.4.8), encoded by 749533.3.4145_12.peg.
- 5 H+ + 3 NADPH + Sulfite => 3 H2O + Hydrogen sulfide + 3 NADP+ in the cytosol. sulfite reductase (NADPH2) (EC 1.8.1.2), encoded by 749533.3.4143_15.peg or 749533.3.4144_14.peg.
- 2 Reduced glutathione + thiosulfate(2-) <=> Oxidized glutathione + Hydrogen sulfide + Sulfite in the cytosol. Thiosulfate thiol sulfurtransferase, encoded by WP_000144575.1 or WP_024198473.1.
- hydrogen cyanide + thiosulfate(2-) <=> H+ + Sulfite + thiocyanate in the cytosol. Thiosulfate Sulfurtransferase (EC 2.8.1.1), encoded by HMPREF9536_RS01930.
- 2 Aryl thiol + Hydroperoxide <=> H2O + alcohol + Oxidized thiol-containing reductant (R-S-S-R) in the cytosol. thiol-containing-reductant:hydroperoxide oxidoreductase, encoded by WP_001068682.1.
- H2O + S-Methyl-3-phospho-1-thio-D-glycerate <=> H+ + S-Methyl-1-thio-D-glycerate + phosphate in the cytosol. S-Methyl-3-phospho-1-thio-D-glycerate phosphohydrolase, encoded by HMPREF9536_RS01740 or WP_001031708.1.
- phosphate + Sulfoacetaldehyde => Acetyl phosphate + H+ + Sulfite in the cytosol. Sulfoacetaldehyde acetyltransferase (EC 2.3.3.15), encoded by HMPREF9536_RS18190 or WP_001285907.1.
- ATP + GTP + H2O + sulfate => 5-adenylyl sulfate(2-) + GDP + phosphate + Diphosphate in the cytosol. Sulfate adenyltransferase (EC 2.7.7.4), encoded by (HMPREF9536_RS04865 or WP_000372108.1) and HMPREF9536_RS04860.
- 2-Oxoglutarate + O2 + Taurine => Aminoacetaldehyde + CO2 + H+ + Sulfite + Succinate in the cytosol. Taurine dioxygenase (EC 1.14.11.17), encoded by HMPREF9536_RS18350.
- Reduced FMN + O2 + Taurine => Aminoacetaldehyde + FMN + H2O + H+ + Sulfite in the cytosol. FMN-dependent monooxygenase taurine, encoded by WP_000055996.1 or HMPREF9536_RS20400.
- H2O + Phosphoadenosine phosphosulfate + Reduced thioredoxin => AMP + 2 H+ + phosphate + Sulfite + Oxidized thioredoxin in the cytosol. AMP,sulfite:thioredoxin-disulfide oxidoreductase(adenosine-5-phosphosulfate-forming) (EC 1.8.4.10), encoded by HMPREF9536_RS04950 and unknown gene.
- H+ + NADPH + Oxidized thioredoxin <=> NADP+ + Reduced thioredoxin in the cytosol. Thioredoxin reductase (EC 1.8.1.9), encoded by HMPREF9536_RS20165 or WP_000537418.1.

Genes: HMPREF9536_RS08475, WP_001320425.1, 749533.3.4145_12.peg, WP_001068682.1, HMPREF9536_RS01740, WP_001031708.1, HMPREF9536_RS04950, HMPREF9536_RS18190, WP_001285907.1, HMPREF9536_RS04865, WP_000372108.1, HMPREF9536_RS04860, 749533.3.4143_15.peg, 749533.3.4144_14.peg, HMPREF9536_RS18350, WP_000055996.1, HMPREF9536_RS20400, HMPREF9536_RS01930, HMPREF9536_RS20165, WP_000537418.1, WP_000144575.1, WP_024198473.1

Subsystem: Sulfur metabolism